iCY1106 (ModelSEED/ModelSEEDDatabase): Amino Acid Metabolism:Cysteine and methionine metabolism
Organism: an organism or community that the file does not name
35 reactions and 31 genes.

1. cysteine synthase;O-acetylhomoserine (thiol)-lyase (MAL0277), EC 2.5.1.47, 2.5.1.49
   thiosulfate + reduced thioredoxin + o-acetyl-l-serine => H+ + acetate + l-cysteine + sulfite + oxidized thioredoxin  (cytoplasm)
   Genes: MA-139-75

2. Cystathionine gamma-synthase (MAL0291), EC 2.5.1.48
   l-cysteine + o-acetyl-l-homoserine => H+ + acetate + l-cystathionine  (cytoplasm)
   Genes: MA-162-360

3. cystathionine lyase (MAL0454), EC 4.4.1.8
   H2O + l-cystathionine => pyruvate + ammonia + l-homocysteine  (cytoplasm)
   Genes: MA-213-249

4. Methionine synthase (MAL0279), EC 2.1.1.13, 2.2.1.6
   l-homocysteine + 5-methyltetrahydrofolate => tetrahydrofolate + L-methionine  (cytoplasm)
   Genes: (MA-120-577) or (MA-090-276)

5. methionine adenosyltransferase (MAL0280), EC 2.5.1.6
   adenosine 5'-triphosphate + H+ + H2O + L-methionine => orthophosphate + diphosphate + s-adenosyl-l-methionine  (cytoplasm)
   Genes: (MA-213-353) or (MA-139-100)

6. adenosylmethionine decarboxylase (MAL0281), EC 4.1.1.50
   H+ + s-adenosyl-l-methionine <=> CO2 + s-adenosylmethioninamine  (cytoplasm)
   Genes: MA-184-218

7. spermidine synthase (MAL0282), EC 2.5.1.16
   s-adenosylmethioninamine + putrescine => H+ + spermidine + 5'-methylthioadenosine  (cytoplasm)
   Genes: MA-112-288

8. S-methyl-5-thioadenosine:phosphate S-methyl-5-thio-alpha-D-ribosyl-transferase (MAL0283), EC 2.4.2.28
   orthophosphate + 5'-methylthioadenosine => adenine + S-methyl-5-thio-alpha-D-ribose 1-phosphate  (cytoplasm)
   Genes: MA-090-476

9. methylthioribose-1-phosphate isomerase (MAL0284), EC 5.3.1.23
   S-methyl-5-thio-alpha-D-ribose 1-phosphate => H+ + 5-Methylthio-5-deoxy-D-ribulose 1-phosphate  (cytoplasm)
   Genes: MA-184-460

10. methylthioribose-1-phosphate isomerase:dehydratase (MAL0285), EC 4.2.1.109
   5-Methylthio-5-deoxy-D-ribulose 1-phosphate => H2O + 5-(methylthio)-2,3-dioxopentyl phosphate  (cytoplasm)
   Genes: MA-189-215

11. 5-(methylthio)-2,3-dioxopentyl-phosphate phosphohydrolase (isomerizing) (MAL0286), EC 3.1.3.77
   H+ + H2O + 5-(methylthio)-2,3-dioxopentyl phosphate => orthophosphate + 1,2-dihydroxy-5-(methylthio)pent-1-en-3-one  (cytoplasm)
   Genes: MA-090-161

12. 1,2-dihydroxy-3-keto-5-methylthiopentene dioxygenase (MAL0287), EC 1.13.11.53
   oxygen + 1,2-dihydroxy-5-(methylthio)pent-1-en-3-one => 2 H+ + formate + 3-nethylthiopropionate + carbon monoxide  (cytoplasm)
   Genes: MA-153-283

13. 1,2-dihydroxy-3-keto-5-methylthiopentene dioxygenase (MAL0288), EC 1.13.11.54
   oxygen + 1,2-dihydroxy-5-(methylthio)pent-1-en-3-one => 2 H+ + formate + 4-nethylthio-2-oxobutanoate  (cytoplasm)
   Genes: MA-153-283

14. Transferases (MAL0289), EC 2.6.1.5, 2.6.1.57
   l-glutamate + 4-nethylthio-2-oxobutanoate => 2-oxoglutarate + L-methionine  (cytoplasm)
   Genes: (MA-270-196) or (MA-073-575)

15. aspartate aminotransferase (MAL0298), EC 2.6.1.1
   2-oxoglutarate + l-cysteine => l-glutamate + nercaptopyruvate  (cytoplasm)
   Genes: MA-189-169

16. aspartate aminotransferase (MAL0299), EC 2.6.1.1
   l-glutamate + 3-sulfopyruvate <=> 2-oxoglutarate + l-cysteate  (cytoplasm)
   Genes: MA-189-169

17. L-aspartate:2-oxoglutarate aminotransferase (MAL0301), EC 2.6.1.1
   2-oxoglutarate + 3-sulfino-l-alanine => l-glutamate + 3-Sulfinylpyruvate  (cytoplasm)
   Genes: MA-189-169

18. adenosylhomocysteinase (MAL0290), EC 3.3.1.1
   H2O + s-adenosyl-l-homocysteine <=> l-homocysteine + adenosine  (cytoplasm)
   Genes: (MA-090-530) or (MA-297-522)

19. Cystathionine gamma-synthase (MAL0292), EC 2.5.1.48
   l-cysteine + o-succinyl-l-homoserine => H+ + l-cystathionine + succinate  (cytoplasm)
   Genes: MA-162-360

20. Cystathionine gamma-synthase (MAL0294), EC 2.5.1.48
   H2O + o-succinyl-l-homoserine <=> H+ + ammonia + succinate + 2-oxobutanoate  (cytoplasm)
   Genes: MA-162-360

21. Cysteine dioxygenase (MAL0296), EC 1.13.11.20
   oxygen + l-cysteine => H+ + 3-sulfino-l-alanine  (cytoplasm)
   Genes: (MA-182-55) or (MA-184-136)

22. cystathionine lyase (MAL0306), EC 4.4.1.1, 4.4.1.8
   H2O + l-cysteine => H+ + pyruvate + ammonia + hydrogen sulfide  (cytoplasm)
   Genes: MA-334-567

23. Cystathionine gamma-synthase (MAL0293), EC 2.5.1.48
   hydrogen sulfide + o-succinyl-l-homoserine => l-homocysteine + succinate  (cytoplasm)
   Genes: MA-162-360

24. O-acetylhomoserine lyase (MAL0445), EC 2.5.1.49
   hydrogen sulfide + o-acetyl-l-homoserine => acetate + l-homocysteine  (cytoplasm)
   Genes: MA-139-75

25. homoserine O-acetyl transferase (MAL0295), EC 2.3.1.31
   acetyl coenzyme a + l-homoserine => CoA + o-acetyl-l-homoserine  (cytoplasm)
   Genes: (MA-067-304) or (MA-334-436) or (MA-073-279)

26. O-acetylhomoserine (MAL0446), EC 2.5.1.49
   o-acetyl-l-homoserine + methanethiol => H+ + acetate + L-methionine  (cytoplasm)
   Genes: MA-139-75

27. L-methionine (R)-S-oxide reductase (MAL0304), EC 1.8.4.14
   reduced thioredoxin + l-nethionine s-oxide => H2O + oxidized thioredoxin + L-methionine  (cytoplasm)
   Genes: MA-049-3

28. methylthioribose-1-phosphate isomerase:dehydratase (MAL0305), EC 5.3.1.23, 4.2.1.109
   s-nethyl-5-thio-d-ribose 1-phosphate => H2O + 5-(methylthio)-2,3-dioxopentyl phosphate  (cytoplasm)
   Genes: MA-189-215

29. cysteine synthase (MAL0275), EC 2.5.1.47
   thiosulfate + o-acetyl-l-serine => acetate + H+ + s-sulfo-l-cysteine  (mitochondrion)
   Genes: (MA-120-51) or (MA-173-126)

30. cysteine synthase (MAL0276), EC 2.5.1.47
   o-acetyl-l-serine + hydrogen sulfide => acetate + l-cysteine  (mitochondrion)
   Genes: (MA-120-51) or (MA-173-126)

31. cystathionine lyase (MAL0278), EC 4.4.1.1, 4.4.1.8
   H2O + l-cysteine => pyruvate + H+ + ammonia + hydrogen sulfide  (mitochondrion)
   Genes: (MA-213-249) or (MA-334-567)

32. aspartate aminotransferase (MAL0297), EC 2.6.1.1
   2-oxoglutarate + l-cysteine => l-glutamate + nercaptopyruvate  (mitochondrion)
   Genes: (MA-162-320) or (MA-334-14)

33. aspartate aminotransferase (MAL0300), EC 2.6.1.1
   l-glutamate + 3-sulfopyruvate <=> 2-oxoglutarate + l-cysteate  (mitochondrion)
   Genes: (MA-162-320) or (MA-334-14)

34. L-aspartate:2-oxoglutarate aminotransferase (MAL0302), EC 2.6.1.1
   2-oxoglutarate + 3-sulfino-l-alanine => l-glutamate + 3-Sulfinylpyruvate  (mitochondrion)
   Genes: (MA-162-320) or (MA-334-14)

35. thiosulfate/3-mercaptopyruvate sulfurtransferase (MAL0303), EC 2.8.1.1, 2.8.1.2
   nercaptopyruvate + sulfite => pyruvate + thiosulfate  (mitochondrion)
   Genes: MA-268-181

Genes: MA-120-51, MA-173-126, MA-139-75, MA-213-249, MA-334-567, MA-120-577, MA-090-276, MA-213-353, MA-139-100, MA-184-218, MA-112-288, MA-090-476, MA-184-460, MA-189-215, MA-090-161, MA-153-283, MA-270-196, MA-073-575, MA-090-530, MA-297-522, MA-162-360, MA-067-304, MA-334-436, MA-073-279, MA-182-55, MA-184-136, MA-162-320, MA-334-14, MA-189-169, MA-268-181, MA-049-3